# Cardiolipin Biosynthesis CL(8:0/i-12:0/17:0/21:0) (PW380275)

Organism: Homo sapiens
Category: Metabolic

## Reactions among these elements
1. Dihydroxyacetone phosphate + NADH => Glycerol 3-phosphate + NAD; catalysed by Glycerol-3-phosphate dehydrogenase [NAD(+)], cytoplasmic (GPD1)
2. Octanoyl-CoA + Glycerol 3-phosphate => Coenzyme A + LysoPA(8:0/0:0); catalysed by Glycerol-3-phosphate acyltransferase (GPAM)
3. LysoPA(8:0/0:0) + Isododecanoyl-CoA => Coenzyme A + PA(8:0/i-12:0); catalysed by 1-Acyl-sn-glycerol-3-phosphate acyltransferase epsilon

## Proteins
Glycerol-3-phosphate dehydrogenase [NAD(+)], cytoplasmic (GPD1, P21695); 1-Acyl-sn-glycerol-3-phosphate acyltransferase epsilon (AGPAT5, Q9NUQ2); Phosphatidate cytidylyltransferase 2 (CDS2, O95674); CDP-diacylglycerol--glycerol-3-phosphate 3-phosphatidyltransferase, mitochondrial (PGS1, Q32NB8); Phosphatidylglycerophosphatase and protein-tyrosine phosphatase 1 (PTPMT1, Q8WUK0); Cardiolipin synthase (CRLS1, Q9UJA2); Glycerol-3-phosphate acyltransferase

## Genes in the diagram
GPAM

## Metabolites
Coenzyme A; Cytidine monophosphate; Cytidine triphosphate; Dihydroxyacetone phosphate; Glycerol 3-phosphate; Hydrogen Ion; Isododecanoyl-CoA; LysoPA(8:0/0:0); NAD; NADH; Octanoyl-CoA; PA(8:0/i-12:0); PG(16:0/16:0); Phosphate; Pyrophosphate; Water

## Summary
Cardiolipin (CL) is an important component of the inner mitochondrial membrane where it constitutes about 20% of the total lipid composition. It is essential for the optimal function of numerous enzymes that are involved in mitochondrial energy metabolism (Wikipedia). Cardiolipin biosynthesis occurs mainly in the mitochondria, but there also exists an alternative synthesis route for CDP-diacylglycerol that takes place in the endoplasmic reticulum. This second route may supplement this pathway. All membrane-localized enzymes are coloured dark green in the image. First, dihydroxyacetone phosphate (or glycerone phosphate) from glycolysis is used by the cytosolic enzyme glycerol-3-phosphate dehydrogenase [NAD(+)] to synthesize sn-glycerol 3-phosphate. Second, the mitochondrial outer membrane enzyme glycerol-3-phosphate acyltransferase esterifies an acyl-group to the sn-1 position of sn-glycerol 3-phosphate to form 1-acyl-sn-glycerol 3-phosphate (lysophosphatidic acid or LPA). Third, the enzyme 1-acyl-sn-glycerol-3-phosphate acyltransferase converts LPA into phosphatidic acid (PA or 1,2-diacyl-sn-glycerol 3-phosphate) by esterifying an acyl-group to the sn-2 position of the glycerol backbone. PA is then transferred to the inner mitochondrial membrane to continue cardiolipin synthesis. Fourth, magnesium-dependent phosphatidate cytidylyltransferase catalyzes the conversion of PA into CDP-diacylglycerol. Fifth, CDP-diacylglycerol--glycerol-3-phosphate 3-phosphatidyltransferase synthesizes phosphatidylglycerophosphate (PGP). Sixth, phosphatidylglycerophosphatase and protein-tyrosine phosphatase dephosphorylates PGP to form phosphatidylglycerol (PG). Last, cardiolipin synthase catalyzes the synthesis of cardiolipin by transferring a phosphatidyl group from a second CDP-diacylglycerol to PG. It requires a divalent metal cation cofactor.

## References
PMID 16678169, PMID 21173190, PMID 22409430, PMID 16460752